Selenium Metabolism (SMP0465775)

Organism: Aeromonas caviae Ae398
Category: Metabolite Pathway / Metabolic
Propagated by homology from SMP0001908

Description:
The selenium metabolism begins with the introduction of selenate and selenite to the cytosol through a sulphate permease system. Once in the cell, selenate can be reduced to selenite through nitrate reductases A and Z. Selenite then interacts with glutathione and 2 hydrogen ions resulting in the release of 2 water molecules, a hydroxide molecule, a glutathione disulfide and a selenodiglutathione. The latter compound then reacts with NADPH+H resulting in the release of a NADP, a glutathione and a glutathioselenol. Glutathiolselenol can then be oxidize resulting in a a glutathiolselenol ion which can then interact with a water molecule resulting in a release of glutathion and selenium Glutathiolselenol can also react with NADPH and hydrogen ion resulting in a release of glutathione, NADP, a hydroxide molecule and a hydrogen selenide. This compound can react in a reversible reaction by being oxidized resulting in a hydrogen selenide ion . This compound can then be phosphorylated by interacting with an ATP and releasing a AMP, a phosphate and a selenophosphate.